Cardiolipin Biosynthesis CL(20:3(11Z,14Z,17Z)/16:1(9Z)/18:2(9Z,12Z)/20:3(11Z,14Z,17Z)) (SMP0688606)

Organism: Rattus norvegicus
Category: Metabolite Pathway / Metabolic
Propagated by homology from SM

Summary:
Cardiolipin (CL) is an important component of the inner mitochondrial membrane where it constitutes about 20% of the total lipid composition. It is essential for the optimal function of numerous enzymes that are involved in mitochondrial energy metabolism (Wikipedia). Cardiolipin biosynthesis occurs mainly in the mitochondria, but there also exists an alternative synthesis route for CDP-diacylglycerol that takes place in the endoplasmic reticulum. This second route may supplement this pathway. All membrane-localized enzymes are coloured dark green in the image. First, dihydroxyacetone phosphate (or glycerone phosphate) from glycolysis is used by the cytosolic enzyme glycerol-3-phosphate dehydrogenase [NAD(+)] to synthesize sn-glycerol 3-phosphate. Second, the mitochondrial outer membrane enzyme glycerol-3-phosphate acyltransferase esterifies an acyl-group to the sn-1 position of sn-glycerol 3-phosphate to form 1-acyl-sn-glycerol 3-phosphate (lysophosphatidic acid or LPA). Third, the enzyme 1-acyl-sn-glycerol-3-phosphate acyltransferase converts LPA into phosphatidic acid (PA or 1,2-diacyl-sn-glycerol 3-phosphate) by esterifying an acyl-group to the sn-2 position of the glycerol backbone. PA is then transferred to the inner mitochondrial membrane to continue cardiolipin synthesis. Fourth, magnesium-dependent phosphatidate cytidylyltransferase catalyzes the conversion of PA into CDP-diacylglycerol. Fifth, CDP-diacylglycerol--glycerol-3-phosphate 3-phosphatidyltransferase synthesizes phosphatidylglycerophosphate (PGP). Sixth, phosphatidylglycerophosphatase and protein-tyrosine phosphatase dephosphorylates PGP to form phosphatidylglycerol (PG). Last, cardiolipin synthase catalyzes the synthesis of cardiolipin by transferring a phosphatidyl group from a second CDP-diacylglycerol to PG. It requires a divalent metal cation cofactor.

References:
PMID 15057822, PMID 22673903, PMID 15489334, PMID 15632090